One subsystem of AGORA2 Lachnoclostridium nov ERR2230115, a genome-scale metabolic model of Lachnoclostridium nov ERR2230115, version 2.01: 8 reactions and 7 genes.
Reactions are grouped by the subsystem they have in other AGORA2 strains.

reaction | equation | compartment | EC | gene rule | PMID
anthranilate synthase | chorismate + L-glutamine => anthranilate + L-glutamate + H+ + Pyruvate | cytoplasm | 4.1.3.27 | ERR2230115.contigs.RAST.CDS.1486 and ERR2230115.contigs.RAST.CDS.1485 | -
anthranilate phosphoribosyltransferase | anthranilate + 5-Phospho-alpha-D-ribose 1-diphosphate => Diphosphate + N-(5-Phospho-D-ribosyl)anthranilate | cytoplasm | 2.4.2.18 | ERR2230115.contigs.RAST.CDS.1484 | -
phosphoribosylanthranilate isomerase | N-(5-Phospho-D-ribosyl)anthranilate <=> 1-(2-Carboxyphenylamino)-1-deoxy-D-ribulose 5-phosphate | cytoplasm | 5.3.1.24 | ERR2230115.contigs.RAST.CDS.1482 | -
indole-3-glycerol-phosphate synthase | 1-(2-Carboxyphenylamino)-1-deoxy-D-ribulose 5-phosphate + H+ => C-(3-Indolyl)-glycerol 3-phosphate + CO2 + H2O | cytoplasm | 4.1.1.48 | ERR2230115.contigs.RAST.CDS.1483 | -
tryptophan synthase (indoleglycerol phosphate) | C-(3-Indolyl)-glycerol 3-phosphate + L-serine => Glyceraldehyde 3-phosphate + H2O + L-tryptophan | cytoplasm | 4.2.1.20 | ERR2230115.contigs.RAST.CDS.1480 and ERR2230115.contigs.RAST.CDS.1481 | -
(1S,2R)-1-C-(indol-3-yl)glycerol 3-phosphate | C-(3-Indolyl)-glycerol 3-phosphate <=> Glyceraldehyde 3-phosphate + Indole | cytoplasm | 4.2.1.20 | ERR2230115.contigs.RAST.CDS.1480 and ERR2230115.contigs.RAST.CDS.1481 | -
tryptophan synthase (indole) | Indole + L-serine => H2O + L-tryptophan | cytoplasm | 4.2.1.122, 4.2.1.20 | ERR2230115.contigs.RAST.CDS.1480 and ERR2230115.contigs.RAST.CDS.1481 | -
anthranilate synthase 2 | chorismate + Ammonium => anthranilate + H2O + H+ + Pyruvate | cytoplasm | 4.1.3.27 | ERR2230115.contigs.RAST.CDS.1485 and ERR2230115.contigs.RAST.CDS.1486 | -

Genes: ERR2230115.contigs.RAST.CDS.1484, ERR2230115.contigs.RAST.CDS.1486, ERR2230115.contigs.RAST.CDS.1485, ERR2230115.contigs.RAST.CDS.1483, ERR2230115.contigs.RAST.CDS.1482, ERR2230115.contigs.RAST.CDS.1480, ERR2230115.contigs.RAST.CDS.1481

Subsystem: Tryptophan metabolism